Path2Models BMID000000142104: Sulfur metabolism
Organism: Nonlabens dokdonensis (strain DSM 17205 / KCTC 12402 / DSW-6)
5 reactions and 3 genes.
The model assigns no subsystems; reactions are grouped by the KEGG pathway of their KEGG reaction, so a group may be only a fragment of its pathway. Arrows are two-way because the pipeline did not curate directions.

1. ATP:adenylylsulfate 3'-phosphotransferase, EC 2.7.1.25
   H(+) + 3'-phosphoadenosine-5'-phosphosulfate + ADP <=> adenosine 5'-phosphosulfate + ATP  (intracellular)
   Genes: DDD_2263 or DDD_2261
   KEGG R00509

2. ATP:sulfate adenylyltransferase, EC 2.7.7.4
   H(+) + ATP + sulfate <=> diphosphate(3-) + adenosine 5'-phosphosulfate  (intracellular)
   Genes: DDD_2264
   KEGG R00529

3. 3'-Phospho-5'-adenylyl sulfate 3'-phosphohydrolase, EC 3.1.3.7
   H2O + 3'-phosphoadenosine-5'-phosphosulfate <=> adenosine 5'-phosphosulfate + phosphate  (intracellular)
   Genes: DDD_2261 or DDD_2263
   KEGG R00508

4. ADP:sulfate adenylyltransferase, EC 2.7.7.5
   H(+) + sulfate + ADP <=> adenosine 5'-phosphosulfate + phosphate  (intracellular)
   Genes: DDD_2264
   KEGG R00530

5. Adenylylsulfate sulfohydrolase, EC 3.6.2.1
   H2O + adenosine 5'-phosphosulfate <=> 2 H(+) + AMP + sulfate  (intracellular)
   Genes: DDD_2264
   KEGG R00531